Metabolic pathways - Brucella sp. 2002734562 (part 6 of 8)
KEGG pathway bru01100
Organism: Brucella sp. 2002734562 (Prokaryotes > Bacteria > Alphaproteobacteria > Brucella)
The steps and any description are KEGG's general ones. This genome's genes are matched to them by orthology.

## Further reactions
* 1-Dephospho-KDO2-lipid A <=> 1-PEtN-KDO2-lipid A. Phosphatidylethanolamine + 1-Dephospho-KDO2-lipid A <=> Diacylglycerol + 1-PEtN-KDO2-lipid A (R12202, EC 2.7.8.43). Catalysed by lipid A ethanolaminephosphotransferase: BFS01_09280, BFS01_09285.
* 3-Aminopropanal <=> beta-Alanine. 3-Aminopropanal + NAD+ + H2O <=> beta-Alanine + NADH + H+ (R00904, EC 1.2.1.3). Catalysed by aldehyde dehydrogenase (NAD+): BFS01_13075, BFS01_14965.
* 8-Amino-7-(carboxyamino)nonanoate <=> Dethiobiotin. 8-Amino-7-(carboxyamino)nonanoate + ATP <=> Dethiobiotin + ADP + Orthophosphate (R12934, EC 6.3.3.3). Catalysed by dethiobiotin synthetase: BFS01_13915.
* UDP-2-acetamido-2-deoxy-alpha-D-ribo-hex-3-uluronate <=> UDP-2-acetamido-3-amino-2,3-dideoxy-alpha-D-glucuronate. UDP-2-acetamido-2-deoxy-alpha-D-ribo-hex-3-uluronate + L-Glutamate <=> UDP-2-acetamido-3-amino-2,3-dideoxy-alpha-D-glucuronate + 2-Oxoglutarate (R10141, EC 2.6.1.98). Catalysed by UDP-2-acetamido-2-deoxy-ribo-hexuluronate aminotransferase: BFS01_07680.
* 1D-myo-Inositol 3-phosphate <=> myo-Inositol. 1D-myo-Inositol 3-phosphate + H2O <=> myo-Inositol + Orthophosphate (R01187, EC 3.1.3.25). Catalysed by myo-inositol-1(or 4)-monophosphatase: BFS01_08215, BFS01_11385, BFS01_12865.
* Agmatine <=> Putrescine. Agmatine + H2O <=> Putrescine + Urea (R01157, EC 3.5.3.11). Catalysed by agmatinase: BFS01_03840, BFS01_09330.
* N4-Acetylaminobutanal <=> 4-Acetamidobutanoate. N4-Acetylaminobutanal + NAD+ + H2O <=> 4-Acetamidobutanoate + NADH + H+ (R05050, EC 1.2.1.3). Catalysed by aldehyde dehydrogenase (NAD+): BFS01_13075, BFS01_14965.
* 6-Phospho-D-gluconate <=> 2-Dehydro-3-deoxy-6-phospho-D-gluconate. 6-Phospho-D-gluconate <=> 2-Dehydro-3-deoxy-6-phospho-D-gluconate + H2O (R02036, EC 4.2.1.12). Catalysed by phosphogluconate dehydratase: BFS01_12585.
* 2-Oxo-2,3-dihydrofuran-5-acetate <=> 3-Oxoadipate. 2-Oxo-2,3-dihydrofuran-5-acetate + H2O <=> 3-Oxoadipate (R02991, EC 3.1.1.24). Catalysed by 3-oxoadipate enol-lactonase: BFS01_13210.
* 1-Acyl-sn-glycerol 3-phosphate <=> Phosphatidate. Phosphatidate + CoA <=> 1-Acyl-sn-glycerol 3-phosphate + Acyl-CoA (R02241, EC 2.3.1.51). Catalysed by 1-acyl-sn-glycerol-3-phosphate acyltransferase: BFS01_09505.
* (S)-1-Pyrroline-5-carboxylate <=> L-Proline. L-Proline + NAD+ <=> (S)-1-Pyrroline-5-carboxylate + NADH + H+ (R01248, EC 1.5.1.2). Catalysed by pyrroline-5-carboxylate reductase: BFS01_12575.
* 3-(Methylthio)propanoyl-CoA <=> 3-(Methylthio)acryloyl-CoA. 3-(Methylthio)propanoyl-CoA + Acceptor <=> 3-(Methylthio)acryloyl-CoA + Reduced acceptor (R11130, EC 1.3.99.41). Catalysed by 3-(methylsulfanyl)propanoyl-CoA dehydrogenase: BFS01_02075, BFS01_12505.
* Prephenate <=> 3-(4-Hydroxyphenyl)pyruvate. Prephenate + NAD+ <=> 3-(4-Hydroxyphenyl)pyruvate + CO2 + NADH + H+ (R01728, EC 1.3.1.12). Catalysed by cyclohexadieny/prephenate dehydrogenase: BFS01_09475.
* L-Arogenate <=> L-Tyrosine. L-Arogenate + NAD+ <=> L-Tyrosine + CO2 + NADH + H+ (R00732, EC 1.3.1.43). Catalysed by cyclohexadieny/prephenate dehydrogenase: BFS01_09475.
* L-Arogenate <=> L-Phenylalanine. L-Arogenate <=> L-Phenylalanine + H2O + CO2 (R00691, EC 4.2.1.51). Catalysed by prephenate dehydratase: BFS01_00170.
* GDP-4-amino-4,6-dideoxy-alpha-D-mannose <=> GDP-N-formyl-alpha-D-perosamine. 10-Formyltetrahydrofolate + GDP-4-amino-4,6-dideoxy-alpha-D-mannose <=> Tetrahydrofolate + GDP-N-formyl-alpha-D-perosamine (R12790, EC 2.1.2.14). Catalysed by GDP-perosamine N-formyltransferase: BFS01_02560.
* Nitrate <=> Nitrite. Nitrate + Hydroquinone <=> Nitrite + Quinone + H2O (R09497, EC 1.7.5.1). Catalysed by nitrate reductase / nitrite oxidoreductase, alpha subunit: BFS01_14615; nitrate reductase / nitrite oxidoreductase, beta subunit: BFS01_14620; nitrate reductase gamma subunit: BFS01_14630.
* D-Glucose 1-phosphate <=> D-Glucose 6-phosphate (R08639, EC 5.4.2.2). Catalysed by phosphoglucomutase: BFS01_00260.
* Thiosulfate <=> Tetrathionate. 2 Thiosulfate + 2 Ferricytochrome c <=> Tetrathionate + 2 Ferrocytochrome c (R00029, EC 1.8.2.2). Catalysed by thiosulfate dehydrogenase: BFS01_14390.
* Hexadecanoic acid <=> Palmitoyl-CoA. ATP + Hexadecanoic acid + CoA <=> AMP + Palmitoyl-CoA + Diphosphate (R01280, EC 6.2.1.3). Catalysed by long-chain-fatty-acid---CoA ligase: BFS01_01530.
* Ubiquinone + NADH + H+ => Ubiquinol + NAD+. Ubiquinone + NADH + H+ + 4 H+ <=> Ubiquinol + NAD+ + 4 H+ (R11945, EC 7.1.1.2). Catalysed by NADH-quinone oxidoreductase subunit A: BFS01_03905; NADH-quinone oxidoreductase subunit B: BFS01_03910; NADH-quinone oxidoreductase subunit C: BFS01_03915; NADH-quinone oxidoreductase subunit D: BFS01_03920; NADH-quinone oxidoreductase subunit E: BFS01_03925; NADH-quinone oxidoreductase subunit F: BFS01_03930; NADH-quinone oxidoreductase subunit G: BFS01_03935; NADH-quinone oxidoreductase subunit H: BFS01_03940; NADH-quinone oxidoreductase subunit I: BFS01_03945; NADH-quinone oxidoreductase subunit J: BFS01_03950; NADH-quinone oxidoreductase subunit K: BFS01_03955; NADH-quinone oxidoreductase subunit L: BFS01_03960; NADH-quinone oxidoreductase subunit M: BFS01_03965; NADH-quinone oxidoreductase subunit N: BFS01_03970.
* D-Ribose 5-phosphate <=> 5-Phospho-alpha-D-ribose 1-diphosphate. ATP + D-Ribose 5-phosphate <=> AMP + 5-Phospho-alpha-D-ribose 1-diphosphate (R01049, EC 2.7.6.1). Catalysed by ribose-phosphate pyrophosphokinase: BFS01_07365.
* 2-Oxoadipate <=> Glutaryl-CoA. 2-Oxoadipate + CoA + NAD+ <=> Glutaryl-CoA + CO2 + NADH + H+ (R01933, EC 1.2.1.-). Catalysed by dihydrolipoyl dehydrogenase: BFS01_05475, BFS01_09150, BFS01_13760; 2-oxoglutarate dehydrogenase E2 component (dihydrolipoamide succinyltransferase): BFS01_09170.
* Malonyl-[acyl-carrier protein] + Hexadecanoyl-[acp] <=> 3-Oxostearoyl-[acp]. Hexadecanoyl-[acp] + Malonyl-[acyl-carrier protein] <=> 3-Oxostearoyl-[acp] + Acyl-carrier protein + CO2 (R07762, EC 2.3.1.179, 2.3.1.41). Catalysed by 3-oxoacyl-[acyl-carrier-protein] synthase I: BFS01_10350; 3-oxoacyl-[acyl-carrier-protein] synthase II: BFS01_02295, BFS01_04140, BFS01_04145.
* 3-Oxostearoyl-[acp] <=> (3R)-3-Hydroxyoctadecanoyl-[acyl-carrier protein]. 3-Oxostearoyl-[acp] + NADPH + H+ <=> (3R)-3-Hydroxyoctadecanoyl-[acyl-carrier protein] + NADP+ (R07763, EC 1.1.1.100). Catalysed by 3-oxoacyl-[acyl-carrier protein] reductase: BFS01_02285, BFS01_10555, fabG, BFS01_14275.
* (3R)-3-Hydroxyoctadecanoyl-[acyl-carrier protein] <=> (2E)-Octadecenoyl-[acp]. (3R)-3-Hydroxyoctadecanoyl-[acyl-carrier protein] <=> (2E)-Octadecenoyl-[acp] + H2O (R07764, EC 2.3.1.-, 4.2.1.-). Catalysed by 3-hydroxyacyl-[acyl-carrier-protein] dehydratase: BFS01_05595.
* (2E)-Octadecenoyl-[acp] <=> Octadecanoyl-[acyl-carrier protein]. (2E)-Octadecenoyl-[acp] + NADH + H+ <=> Octadecanoyl-[acyl-carrier protein] + NAD+ (R07765, EC 1.3.1.9). Catalysed by enoyl-[acyl-carrier protein] reductase I: BFS01_02110, BFS01_10345.
* Retinol <=> Retinal. Retinol + NAD+ <=> Retinal + NADH + H+ (R02124, EC 1.1.1.1). Catalysed by S-(hydroxymethyl)glutathione dehydrogenase / alcohol dehydrogenase: BFS01_00600; alcohol dehydrogenase, propanol-preferring: BFS01_00940.
* CoA <=> Acyl-carrier protein. CoA + Apo-[acyl-carrier protein] <=> Adenosine 3',5'-bisphosphate + Acyl-carrier protein (R01625, EC 2.7.8.7). Catalysed by holo-[acyl-carrier protein] synthase: BFS01_03235; enterobactin synthetase component D / holo-[acyl-carrier protein] synthase: BFS01_10465.
* Pantetheine 4'-phosphate <=> Dephospho-CoA. Dephospho-CoA + H2O <=> Pantetheine 4'-phosphate + AMP (R03036, EC 3.6.1.9). Catalysed by nucleoside triphosphate diphosphatase: BFS01_05180.
* Acetoacetyl-CoA <=> (S)-3-Hydroxybutanoyl-CoA. (S)-3-Hydroxybutanoyl-CoA + NADP+ <=> Acetoacetyl-CoA + NADPH + H+ (R01976, EC 1.1.1.157). Catalysed by 3-hydroxybutyryl-CoA dehydrogenase: BFS01_09380, BFS01_11435, BFS01_15300.
* (S)-3-Hydroxybutanoyl-CoA <=> (R)-3-Hydroxybutanoyl-CoA (R03276, EC 5.1.2.3). Catalysed by 3-hydroxyacyl-CoA dehydrogenase / enoyl-CoA hydratase / 3-hydroxybutyryl-CoA epimerase: BFS01_12515.
* 3-Oxopropanoate <=> beta-Alanine. L-Alanine + 3-Oxopropanoate <=> Pyruvate + beta-Alanine (R00907, EC 2.6.1.18). Catalysed by beta-alanine--pyruvate transaminase: BFS01_11885.
* Propanoyl-CoA <=> Enzyme N6-(S-propyldihydrolipoyl)lysine. Propanoyl-CoA + Enzyme N6-(dihydrolipoyl)lysine <=> CoA + Enzyme N6-(S-propyldihydrolipoyl)lysine (R10998, EC 2.3.1.168). Catalysed by 2-oxoisovalerate dehydrogenase E2 component (dihydrolipoyl transacylase): BFS01_13765.
* Fumarate <=> L-Aspartate. L-Aspartate <=> Fumarate + Ammonia (R00490, EC 4.3.1.1). Catalysed by aspartate ammonia-lyase: BFS01_09335.
* L-Glutamate <=> L-Glutamine. L-Glutamine + H2O <=> L-Glutamate + Ammonia (R00256, EC 3.5.1.2, 6.3.5.5). Catalysed by glutaminase: BFS01_14440; carbamoyl-phosphate synthase large subunit: BFS01_07165; carbamoyl-phosphate synthase small subunit: BFS01_07145; phosphoribosylformylglycinamidine synthase subunit PurQ / glutaminase: BFS01_04085.
* L-Glutamate <=> D-Glutamate (R00260, EC 5.1.1.3). Catalysed by glutamate racemase: BFS01_05785.
* 2-Oxoglutarate <=> L-Glutamate. 2 L-Glutamate + NADP+ <=> L-Glutamine + 2-Oxoglutarate + NADPH + H+ (R00114, EC 1.4.1.13). Catalysed by glutamate synthase (NADPH) large chain: BFS01_10655; glutamate synthase (NADPH) small chain: gltD.
* L-Glutamate <=> (S)-1-Pyrroline-5-carboxylate. (S)-1-Pyrroline-5-carboxylate + NAD+ + 2 H2O <=> L-Glutamate + NADH + H+ (R00707, EC 1.2.1.88). Catalysed by RHH-type transcriptional regulator, proline utilization regulon repressor / proline dehydrogenase / delta 1-pyrroline-5-carboxylate dehydrogenase: putA.
* 2-Oxoglutarate <=> L-Glutamate. L-Glutamate + NAD+ + H2O <=> 2-Oxoglutarate + Ammonia + NADH + H+ (R00243, EC 1.4.1.2). Catalysed by glutamate dehydrogenase: BFS01_08675.
* Glyoxylate <=> Glycolate. Glycolate + NADP+ <=> Glyoxylate + NADPH + H+ (R00465, EC 1.1.1.79). Catalysed by glyoxylate/hydroxypyruvate reductase: BFS01_00025.
* (4R)-4-Hydroxy-2-oxoglutarate <=> L-erythro-4-Hydroxyglutamate. L-erythro-4-Hydroxyglutamate + 2-Oxoglutarate <=> (4R)-4-Hydroxy-2-oxoglutarate + L-Glutamate (R05052, EC 2.6.1.1). Catalysed by aspartate aminotransferase: BFS01_07190.
* L-erythro-4-Hydroxyglutamate <=> L-1-Pyrroline-3-hydroxy-5-carboxylate. L-1-Pyrroline-3-hydroxy-5-carboxylate + NAD+ + 2 H2O <=> L-erythro-4-Hydroxyglutamate + NADH + H+ (R04444, EC 1.2.1.88). Catalysed by RHH-type transcriptional regulator, proline utilization regulon repressor / proline dehydrogenase / delta 1-pyrroline-5-carboxylate dehydrogenase: putA.
* L-erythro-4-Hydroxyglutamate <=> L-1-Pyrroline-3-hydroxy-5-carboxylate. L-1-Pyrroline-3-hydroxy-5-carboxylate + NADP+ + 2 H2O <=> L-erythro-4-Hydroxyglutamate + NADPH + H+ (R04445, EC 1.2.1.88). Catalysed by RHH-type transcriptional regulator, proline utilization regulon repressor / proline dehydrogenase / delta 1-pyrroline-5-carboxylate dehydrogenase: putA.
* L-erythro-4-Hydroxyglutamate <=> L-4-Hydroxyglutamate semialdehyde. L-erythro-4-Hydroxyglutamate + NADH + H+ <=> L-4-Hydroxyglutamate semialdehyde + NAD+ + H2O (R05051, EC 1.2.1.88). Catalysed by RHH-type transcriptional regulator, proline utilization regulon repressor / proline dehydrogenase / delta 1-pyrroline-5-carboxylate dehydrogenase: putA.
* (4R)-4-Hydroxy-2-oxoglutarate <=> L-erythro-4-Hydroxyglutamate. D-Aspartate + (4R)-4-Hydroxy-2-oxoglutarate <=> Oxaloacetate + L-erythro-4-Hydroxyglutamate (R05053, EC 2.6.1.21). Catalysed by D-alanine transaminase: BFS01_11845.
* Glyoxylate <=> Glycolate. Glycolate + Acceptor <=> Glyoxylate + Reduced acceptor (R00476, EC 1.1.99.14). Catalysed by glycolate dehydrogenase FAD-linked subunit: BFS01_11230; glycolate dehydrogenase FAD-binding subunit: BFS01_11235; glycolate dehydrogenase iron-sulfur subunit: BFS01_11240.
* Pyridoxine <=> Pyridoxine phosphate. ATP + Pyridoxine <=> ADP + Pyridoxine phosphate (R01909, EC 2.7.1.35). Catalysed by pyridoxine kinase: BFS01_08720.
* Glycine <=> L-Threonine. L-Threonine <=> Glycine + Acetaldehyde (R00751, EC 4.1.2.48). Catalysed by threonine aldolase: BFS01_10650.
* Pyruvate <=> (S)-Lactate. (S)-Lactate + 2 Ferricytochrome c <=> Pyruvate + 2 Ferrocytochrome c + 2 H+ (R00196, EC 1.1.2.3). Catalysed by L-lactate dehydrogenase (cytochrome): lldD (BFS01_11915).
* Acetate <=> Acetyl adenylate. ATP + Acetate <=> Diphosphate + Acetyl adenylate (R00316, EC 6.2.1.1). Catalysed by acetyl-CoA synthetase: BFS01_08640, BFS01_14110.
* Acetyl adenylate <=> Acetyl-CoA. Acetyl adenylate + CoA <=> AMP + Acetyl-CoA (R00236, EC 6.2.1.1). Catalysed by acetyl-CoA synthetase: BFS01_08640, BFS01_14110.
* Acetaldehyde <=> Acetate. Acetaldehyde + NAD+ + H2O <=> Acetate + NADH + H+ (R00710, EC 1.2.1.3). Catalysed by aldehyde dehydrogenase (NAD+): BFS01_13075, BFS01_14965.
* alpha-D-Ribose 1-methylphosphonate 5-triphosphate <=> alpha-D-Ribose 1-methylphosphonate 5-phosphate. alpha-D-Ribose 1-methylphosphonate 5-triphosphate + H2O <=> alpha-D-Ribose 1-methylphosphonate 5-phosphate + Diphosphate (R10186, EC 3.6.1.63). Catalysed by alpha-D-ribose 1-methylphosphonate 5-triphosphate diphosphatase: BFS01_04175.
* alpha-D-Ribose 1,2-cyclic phosphate 5-phosphate <=> D-Ribose 1,5-bisphosphate. alpha-D-Ribose 1,2-cyclic phosphate 5-phosphate + H2O <=> D-Ribose 1,5-bisphosphate (R10205, EC 3.1.4.55). Catalysed by phosphoribosyl 1,2-cyclic phosphate phosphodiesterase: BFS01_04845.
* D-Ribose 1,5-bisphosphate <=> 5-Phospho-alpha-D-ribose 1-diphosphate. D-Ribose 1,5-bisphosphate + ATP <=> 5-Phospho-alpha-D-ribose 1-diphosphate + ADP (R06836, EC 2.7.4.23). Catalysed by ribose 1,5-bisphosphokinase: BFS01_05355.
* (S)-Lactate <=> Lactoyl-CoA. Lactoyl-CoA + Propanoate <=> (S)-Lactate + Propanoyl-CoA (R01449, EC 2.8.3.1). Catalysed by propionate CoA-transferase: BFS01_09750.
* Pyruvate <=> (R)-Lactate. (R)-Lactate + 2 Ferricytochrome c <=> Pyruvate + 2 Ferrocytochrome c + 2 H+ (R00197, EC 1.1.2.4). Catalysed by D-lactate dehydrogenase (cytochrome): BFS01_06795.
* Pyruvate <=> Acetyl-CoA. Pyruvate + CoA + NAD+ <=> Acetyl-CoA + CO2 + NADH + H+ (R00209, EC 1.2.1.104). Catalysed by pyruvate dehydrogenase E1 component subunit alpha: BFS01_05490; pyruvate dehydrogenase E1 component subunit beta: BFS01_05485; dihydrolipoyl dehydrogenase: BFS01_05475, BFS01_09150, BFS01_13760; pyruvate dehydrogenase E2 component (dihydrolipoyllysine-residue acetyltransferase): BFS01_05480, BFS01_10570.
* Pyruvate <=> L-Cysteine. L-Cysteine + H2O <=> Hydrogen sulfide + Pyruvate + Ammonia (R00782, EC 4.4.1.13). Catalysed by cysteine-S-conjugate beta-lyase: BFS01_03610.
* L-Cystine <=> Thiocysteine. L-Cystine + H2O <=> Pyruvate + Ammonia + Thiocysteine (R02408, EC 4.4.1.13). Catalysed by cysteine-S-conjugate beta-lyase: BFS01_03610.
* L-Cysteate <=> 3-Sulfopyruvate. L-Cysteate + 2-Oxoglutarate <=> 3-Sulfopyruvate + L-Glutamate (R02433, EC 2.6.1.1). Catalysed by aspartate aminotransferase: BFS01_07190.
* Pyruvate <=> D-Alanine. D-Alanine + 2-Oxoglutarate <=> Pyruvate + D-Glutamate (R01148, EC 2.6.1.21). Catalysed by D-alanine transaminase: BFS01_11845.
* D-Alanine <=> D-Alanyl-D-alanine. ATP + 2 D-Alanine <=> ADP + Orthophosphate + D-Alanyl-D-alanine (R01150, EC 6.3.2.4). Catalysed by D-alanine-D-alanine ligase: BFS01_06145, BFS01_06880.
* Pyruvate <=> D-Alanine. D-Amino acid + Pyruvate <=> 2-Oxo acid + D-Alanine (R01344, EC 2.6.1.21). Catalysed by D-alanine transaminase: BFS01_11845.
* Pyruvate <=> Mercaptopyruvate. Mercaptopyruvate + Thioredoxin <=> Hydrogen sulfide + Pyruvate + Thioredoxin disulfide (R03105, EC 2.8.1.2). Catalysed by thiosulfate/3-mercaptopyruvate sulfurtransferase: sseA (BFS01_05120).
* 3-Sulfinylpyruvate <=> 3-Sulfino-L-alanine. 3-Sulfino-L-alanine + 2-Oxoglutarate <=> 3-Sulfinylpyruvate + L-Glutamate (R02619, EC 2.6.1.1). Catalysed by aspartate aminotransferase: BFS01_07190.
* L-Cysteine + [Enzyme]-cysteine <=> [Enzyme]-S-sulfanylcysteine. [Enzyme]-cysteine + L-Cysteine <=> [Enzyme]-S-sulfanylcysteine + L-Alanine (R07460, EC 2.8.1.7). Catalysed by cysteine desulfurase: BFS01_04515.
* Mercaptopyruvate <=> L-Cysteine. L-Cysteine + 2-Oxoglutarate <=> Mercaptopyruvate + Glutamate (R00896, EC 2.6.1.1). Catalysed by aspartate aminotransferase: BFS01_07190.
* Phosphoenolpyruvate <=> Pyruvate. Nucleoside triphosphate + Pyruvate <=> NDP + Phosphoenolpyruvate (R02320, EC 2.7.1.40). Catalysed by pyruvate kinase: BFS01_08385.
* Glyoxylate <=> Glycolate. Glycolate + NAD+ <=> Glyoxylate + NADH + H+ (R00717, EC 1.1.1.26). Catalysed by glyoxylate reductase: BFS01_10375.
* 2-Oxoglutarate <=> Succinyl-CoA. 2-Oxoglutarate + CoA + NAD+ <=> Succinyl-CoA + CO2 + NADH + H+ (R08549, EC 1.2.1.105). Catalysed by 2-oxoglutarate dehydrogenase E1 component: BFS01_09175; dihydrolipoyl dehydrogenase: BFS01_05475, BFS01_09150, BFS01_13760; 2-oxoglutarate dehydrogenase E2 component (dihydrolipoamide succinyltransferase): BFS01_09170.
* D-Glutamate <=> D-Glutamine. D-Glutamine + H2O <=> D-Glutamate + Ammonia (R01579, EC 3.5.1.2). Catalysed by glutaminase: BFS01_14440; phosphoribosylformylglycinamidine synthase subunit PurQ / glutaminase: BFS01_04085.
* (3S)-Citramalyl-CoA <=> (S)-2-Methylmalate. Succinyl-CoA + (S)-2-Methylmalate <=> Succinate + (3S)-Citramalyl-CoA (R03154, EC 2.8.3.22). Catalysed by itaconate CoA-transferase: BFS01_11175.
* Succinate semialdehyde <=> 2,4-Dihydroxyhept-2-enedioate. Succinate semialdehyde + Pyruvate <=> 2,4-Dihydroxyhept-2-enedioate (R01647, EC 4.1.2.52). Catalysed by 4-hydroxy-2-oxoheptanedioate aldolase: BFS01_04105, BFS01_15675.
* 2-Hydroxy-6-oxoocta-2,4,7-trienoate <=> 3-Vinylcatechol. 3-Vinylcatechol + Oxygen <=> 2-Hydroxy-6-oxoocta-2,4,7-trienoate (R05404, EC 1.13.11.2). Catalysed by catechol 2,3-dioxygenase: BFS01_04115.
* 2-Methylpropanoyl-CoA <=> 2-Methylprop-2-enoyl-CoA. 2-Methylpropanoyl-CoA + Acceptor <=> 2-Methylprop-2-enoyl-CoA + Reduced acceptor (R02661, EC 1.3.8.1, 1.3.8.7). Catalysed by butyryl-CoA dehydrogenase: BFS01_14125; acyl-CoA dehydrogenase: BFS01_12485.
* 2-Methylprop-2-enoyl-CoA <=> (S)-3-Hydroxyisobutyryl-CoA. 2-Methylprop-2-enoyl-CoA + H2O <=> (S)-3-Hydroxyisobutyryl-CoA (R04224, EC 4.2.1.17). Catalysed by enoyl-CoA hydratase: BFS01_10410, BFS01_15305; 3-hydroxyacyl-CoA dehydrogenase / enoyl-CoA hydratase / 3-hydroxybutyryl-CoA epimerase: BFS01_12515.
* (S)-3-Hydroxyisobutyrate <=> (S)-Methylmalonate semialdehyde. (S)-3-Hydroxyisobutyrate + NAD+ <=> (S)-Methylmalonate semialdehyde + NADH + H+ (R05066, EC 1.1.1.31). Catalysed by 3-hydroxyisobutyrate dehydrogenase: BFS01_06360.
* (S)-Methylmalonate semialdehyde <=> Propanoyl-CoA. (S)-Methylmalonate semialdehyde + CoA + NAD+ <=> Propanoyl-CoA + CO2 + NADH + H+ (R00935, EC 1.2.1.27). Catalysed by malonate-semialdehyde dehydrogenase (acetylating) / methylmalonate-semialdehyde dehydrogenase: BFS01_08730.
* (S)-Methylmalonate semialdehyde <=> Methylmalonate. (S)-Methylmalonate semialdehyde + NAD+ + H2O <=> Methylmalonate + NADH + H+ (R03869, EC 1.2.1.3). Catalysed by aldehyde dehydrogenase (NAD+): BFS01_13075, BFS01_14965.
* (S)-Methylmalonate semialdehyde <=> L-3-Aminoisobutanoate. L-Alanine + (S)-Methylmalonate semialdehyde <=> Pyruvate + L-3-Aminoisobutanoate (R04187, EC 2.6.1.18). Catalysed by beta-alanine--pyruvate transaminase: BFS01_11885.
* 2-Methylpropanoyl-CoA <=> [Dihydrolipoyllysine-residue (2-methylpropanoyl)transferase] S-(2-methylpropanoyl)dihydrolipoyllysine. 2-Methylpropanoyl-CoA + Enzyme N6-(dihydrolipoyl)lysine <=> CoA + [Dihydrolipoyllysine-residue (2-methylpropanoyl)transferase] S-(2-methylpropanoyl)dihydrolipoyllysine (R02662, EC 2.3.1.168). Catalysed by 2-oxoisovalerate dehydrogenase E2 component (dihydrolipoyl transacylase): BFS01_13765.
* D-Phenylalanine <=> Phenylpyruvate. D-Phenylalanine + H2O + Quinone <=> Phenylpyruvate + Ammonia + Hydroquinone (R01374, EC 1.4.5.1). Catalysed by D-amino-acid dehydrogenase: BFS01_11895.
* D-Phenylalanine <=> Phenylpyruvate. D-Phenylalanine + 2-Oxoglutarate <=> Phenylpyruvate + D-Glutamate (R01582, EC 2.6.1.21). Catalysed by D-alanine transaminase: BFS01_11845.
* 2-Phenylacetamide <=> Phenylacetic acid. 2-Phenylacetamide + H2O <=> Phenylacetic acid + Ammonia (R02540, EC 3.5.1.4). Catalysed by amidase: BFS01_10865, BFS01_15385.
* 3-Fumarylpyruvate <=> Fumarate + Pyruvate. 3-Fumarylpyruvate + H2O <=> Fumarate + Pyruvate (R01085, EC 3.7.1.20). Catalysed by fumarylpyruvate hydrolase: BFS01_00280.
* Itaconate <=> Itaconyl-CoA. ATP + Itaconate + CoA <=> ADP + Orthophosphate + Itaconyl-CoA (R02404, EC 6.2.1.5). Catalysed by succinyl-CoA synthetase alpha subunit: BFS01_09180; succinyl-CoA synthetase beta subunit: BFS01_09185.
* Itaconate <=> Itaconyl-CoA. Succinyl-CoA + Itaconate <=> Succinate + Itaconyl-CoA (R02407, EC 2.8.3.-). Catalysed by itaconate CoA-transferase: BFS01_11175.
* Glycerone phosphate <=> Methylglyoxal. Glycerone phosphate <=> Methylglyoxal + Orthophosphate (R01016, EC 4.2.3.3). Catalysed by methylglyoxal synthase: BFS01_15115.
* 2-Deoxy-5-keto-D-gluconic acid 6-phosphate <=> 2-Deoxy-5-keto-D-gluconic acid. 2-Deoxy-5-keto-D-gluconic acid + ATP <=> 2-Deoxy-5-keto-D-gluconic acid 6-phosphate + ADP (R05661, EC 2.7.1.92). Catalysed by 5-dehydro-2-deoxygluconokinase: BFS01_12885.
* D-Ribulose 5-phosphate <=> D-Ribulose. ATP + D-Ribulose <=> ADP + D-Ribulose 5-phosphate (R01526, EC 2.7.1.47). Catalysed by D-ribulokinase: BFS01_14760.
* D-Ribulose <=> Ribitol. Ribitol + NAD+ <=> D-Ribulose + NADH + H+ (R01895, EC 1.1.1.56). Catalysed by ribitol 2-dehydrogenase: BFS01_14765.
* GTP <=> GMP. GTP + H2O <=> GMP + Diphosphate (R00426, EC 3.6.1.9). Catalysed by nucleoside triphosphate diphosphatase: BFS01_05180.
* GTP <=> Guanosine 3'-diphosphate 5'-triphosphate. ATP + GTP <=> AMP + Guanosine 3'-diphosphate 5'-triphosphate (R00429, EC 2.7.6.5). Catalysed by GTP diphosphokinase / guanosine-3',5'-bis(diphosphate) 3'-diphosphatase: BFS01_03200.
* Guanosine 3'-diphosphate 5'-triphosphate <=> Guanosine 3',5'-bis(diphosphate). Guanosine 3'-diphosphate 5'-triphosphate + H2O <=> Guanosine 3',5'-bis(diphosphate) + Orthophosphate (R03409, EC 3.6.1.11, 3.6.1.40). Catalysed by exopolyphosphatase / guanosine-5'-triphosphate,3'-diphosphate pyrophosphatase: BFS01_03665, BFS01_13025.
* Guanosine 3',5'-bis(diphosphate) <=> GDP. Guanosine 3',5'-bis(diphosphate) + H2O <=> GDP + Diphosphate (R00336, EC 3.1.7.2). Catalysed by GTP diphosphokinase / guanosine-3',5'-bis(diphosphate) 3'-diphosphatase: BFS01_03200.
* GDP <=> GTP. GTP + Pyruvate <=> GDP + Phosphoenolpyruvate (R00430, EC 2.7.1.40). Catalysed by pyruvate kinase: BFS01_08385.
* Guanine <=> GMP. GMP + Diphosphate <=> Guanine + 5-Phospho-alpha-D-ribose 1-diphosphate (R01229, EC 2.4.2.22, 2.4.2.8). Catalysed by hypoxanthine phosphoribosyltransferase: BFS01_09460; xanthine phosphoribosyltransferase: BFS01_05075.
* Xanthine <=> Xanthosine 5'-phosphate. Xanthosine 5'-phosphate + Diphosphate <=> Xanthine + 5-Phospho-alpha-D-ribose 1-diphosphate (R02142, EC 2.4.2.22, 2.4.2.8). Catalysed by hypoxanthine phosphoribosyltransferase: BFS01_09460; xanthine phosphoribosyltransferase: BFS01_05075.
* Xanthosine 5'-phosphate <=> Xanthosine. Xanthosine 5'-phosphate + H2O <=> Xanthosine + Orthophosphate (R02719, EC 3.1.3.5). Catalysed by 5'/3'-nucleotidase: BFS01_04300.
* dGTP <=> dGMP. dGTP + H2O <=> dGMP + Diphosphate (R01855, EC 3.6.1.-). Catalysed by XTP/dITP diphosphohydrolase: BFS01_00810.
* dGTP <=> Deoxyguanosine. dGTP + H2O <=> Deoxyguanosine + Triphosphate (R01856, EC 3.1.5.1). Catalysed by dGTPase: BFS01_04250.
* Deoxyguanosine <=> dGMP. dGMP + H2O <=> Deoxyguanosine + Orthophosphate (R01968, EC 3.1.3.5, 3.1.3.89). Catalysed by 5'/3'-nucleotidase: BFS01_04300; 5'-nucleotidase: BFS01_03265.
* Dihydrofolate <=> Folate. Dihydrofolate + NAD+ <=> Folate + NADH + H+ (R02235, EC 1.5.1.3). Catalysed by dihydrofolate reductase: BFS01_06735.
* Folate <=> Tetrahydrofolate. Tetrahydrofolate + 2 NAD+ <=> Folate + 2 NADH + 2 H+ (R00937, EC 1.5.1.3). Catalysed by dihydrofolate reductase: BFS01_06735.
* Tetrahydrofolate <=> 10-Formyltetrahydrofolate. 10-Formyltetrahydrofolate + H2O <=> Formate + Tetrahydrofolate (R00944, EC 3.5.1.10). Catalysed by formyltetrahydrofolate deformylase: BFS01_11965.
* Folinic acid <=> 5,10-Methenyltetrahydrofolate. ATP + Folinic acid + H+ <=> ADP + Orthophosphate + 5,10-Methenyltetrahydrofolate (R02301, EC 6.3.3.2). Catalysed by 5-formyltetrahydrofolate cyclo-ligase: BFS01_08270.
* Tetrahydrofolate <=> 10-Formyltetrahydrofolate. L-Methionyl-tRNA + 10-Formyltetrahydrofolate <=> Tetrahydrofolate + N-Formylmethionyl-tRNA (R03940, EC 2.1.2.9). Catalysed by methionyl-tRNA formyltransferase: BFS01_15055.
* Tetrahydrofolate <=> 5,10-Methenyltetrahydrofolate. 5'-Phosphoribosylglycinamide + 5,10-Methenyltetrahydrofolate + H2O <=> 5'-Phosphoribosyl-N-formylglycinamide + Tetrahydrofolate (R04326, EC 2.1.2.2). Catalysed by phosphoribosylglycinamide formyltransferase 1: BFS01_03465.
* Folate <=> Tetrahydrofolate. Tetrahydrofolate + 2 NADP+ <=> Folate + 2 NADPH + 2 H+ (R00940, EC 1.5.1.3). Catalysed by dihydrofolate reductase: BFS01_06735.
* Dihydrofolate <=> Folate. Dihydrofolate + NADP+ <=> Folate + NADPH + H+ (R02236, EC 1.5.1.3). Catalysed by dihydrofolate reductase: BFS01_06735.
* L-Methionine <=> Methanethiol. O-Acetyl-L-homoserine + Methanethiol <=> L-Methionine + Acetate (R00651, EC 2.5.1.49). Catalysed by O-acetylhomoserine (thiol)-lyase: BFS01_03860.
* Thiosulfate <=> Sulfite. Thiosulfate + Cyanide ion <=> Sulfite + Thiocyanate (R01931, EC 2.8.1.1). Catalysed by thiosulfate/3-mercaptopyruvate sulfurtransferase: sseA.
* AMP <=> Adenine. AMP + H2O <=> Adenine + D-Ribose 5-phosphate (R00182, EC 3.2.2.4). Catalysed by AMP nucleosidase: BFS01_03080.
* Adenosine <=> Adenine. Adenosine + Orthophosphate <=> Adenine + alpha-D-Ribose 1-phosphate (R01561, EC 2.4.2.1). Catalysed by purine-nucleoside/S-methyl-5'-thioadenosine phosphorylase / adenosine deaminase: BFS01_07345.
* AMP <=> Adenine. AMP + Diphosphate <=> Adenine + 5-Phospho-alpha-D-ribose 1-diphosphate (R00190, EC 2.4.2.7). Catalysed by adenine phosphoribosyltransferase: BFS01_07400.
* ATP <=> AMP. ATP + H2O <=> AMP + Diphosphate (R00087, EC 3.6.1.9). Catalysed by nucleoside triphosphate diphosphatase: BFS01_05180.
* dATP <=> dADP. dATP + Pyruvate <=> dADP + Phosphoenolpyruvate (R01138, EC 2.7.1.40). Catalysed by pyruvate kinase: BFS01_08385.
* dADP <=> dAMP. ATP + dAMP <=> ADP + dADP (R01547, EC 2.7.4.3). Catalysed by adenylate kinase: BFS01_03530, BFS01_05865.
* dAMP <=> Deoxyadenosine. dAMP + H2O <=> Deoxyadenosine + Orthophosphate (R02088, EC 3.1.3.5, 3.1.3.89). Catalysed by 5'/3'-nucleotidase: BFS01_04300; 5'-nucleotidase: BFS01_03265.
* L-Methionine <=> Methanethiol. L-Methionine + H2O <=> Methanethiol + Ammonia + 2-Oxobutanoate (R00654, EC 4.4.1.11). Catalysed by methionine-gamma-lyase: BFS01_09365.
* Cob(II)yrinate a,c diamide <=> Cob(I)yrinate a,c diamide. 2 Cob(II)yrinate a,c diamide + Reduced FMN <=> 2 Cob(I)yrinate a,c diamide + FMN + 2 H+ (R05218, EC 1.16.8.-). Catalysed by cob(II)yrinic acid a,c-diamide reductase: BFS01_06255.
* Cob(I)yrinate a,c diamide <=> Adenosyl cobyrinate a,c diamide. Cob(I)yrinate a,c diamide + ATP <=> Adenosyl cobyrinate a,c diamide + Triphosphate (R05220, EC 2.5.1.17). Catalysed by cob(I)alamin adenosyltransferase: BFS01_09410; cob(I)alamin adenosyltransferase: BFS01_06320.
